Fructose and mannose metabolism in Pandoraea pnomenusa
Subsystem of KBase model GCF_000767615.3, a genome-scale metabolic model of Pandoraea pnomenusa. It holds 3 reactions and 3 genes.
The model file names no subsystems; reactions are grouped by the subsystem or pathway that their identifiers have in BiGG, VMH, KEGG or MetaCyc, so a group may be only a fragment of its pathway.

1. D-Fructose 1-phosphate D-glyceraldehyde-3-phosphate-lyase (rxn01870_c0), EC 4.1.2.13
   D-fructose-1-phosphate <=> Glycerone-phosphate + D-Glyceraldehyde  (cytosol)
   Genes: LV28_RS30695

2. D-Glucitol:NAD+ 2-oxidoreductase (rxn00634_c0), EC 1.1.1.124, 1.1.1.138, 1.1.1.14
   NAD + Sorbitol <=> NADH + H+ + D-Fructose  (cytosol)
   Genes: LV28_RS25900

3. D-Mannose 6-phosphate 1,6-phosphomutase (rxn01329_c0), EC 5.4.2.8
   D-mannose-6-phosphate <=> D-Mannose1-phosphate  (cytosol)
   Genes: LV28_RS27960

Genes: LV28_RS30695, LV28_RS25900, LV28_RS27960